Aminobenzoate degradation in Turicibacter sanguinis
Subsystem of 154288.73 (emmamglass/ProbioticsAndWomensHealth), a genome-scale metabolic model of Turicibacter sanguinis. It holds 3 reactions and 5 genes.
The model file names no subsystems; reactions are grouped by the subsystem or pathway that their identifiers have in BiGG, VMH, KEGG or MetaCyc, so a group may be only a fragment of its pathway.
The model names genes by KEGG entries, such as hbo:Hbor_33150. These are probably homologs, not this organism's own genes.

1. 4-Nitrophenylphosphatase, EC 3.1.3.1, 3.1.3.2, 3.1.3.41
   4-Nitrophenyl phosphate + H2O <=> PNP + Phosphate  (cytosol)
   Genes: hbo:Hbor_33150 or tsg:HLK68_01320

2. 4-Hydroxybenzoate Carboxy-Lyase (Phenol-Forming), EC 4.1.1.61
   4-Hydroxybenzoate + H+ => Phenol + CO2  (cytosol)
   Genes: tsg:HLK68_03590

3. Acylamide aminohydrolase, EC 3.5.1.4
   Benzamide + H2O => NH3 + Benzoate  (cytosol)
   Genes: vei:Veis_0353 or lagg:B0E33_10030